Energy Production and Conversion in an organism or community that the file does not name
Subsystem of SRR9219873.asm1 (Gibbons-Lab/2021_microbiome_course_data), a genome-scale metabolic model of an organism or community that the file does not name. It holds 11 reactions and 9 genes.
The model file names no subsystems; reactions are grouped by the subsystem or pathway that their identifiers have in BiGG, VMH, KEGG or MetaCyc, so a group may be only a fragment of its pathway.

1. Salicin 6-phosphate glucohydrolase
   H2O + Salicin 6-phosphate ⇌ 2-(Hydroxymethyl)phenol + Beta D glucose 6 phosphate  (cytosol)
   Genes: k141_46_254

2. Acylphosphatase (2)
   Acetyl phosphate + H2O → Acetate + H+ + Phosphate  (cytosol)
   Genes: k141_32_47

3. Acetyl-CoA synthetase
   Acetate + ATP + CoA → Acetyl-CoA + AMP + Diphosphate  (cytosol)
   Genes: k141_129_64

4. Isocitrate:NADP+ oxidoreductase (decarboxylating)
   Isocitrate + NADP+ ⇌ H+ + NADPH + Oxalosuccinate  (cytosol)
   Genes: k141_128_110

5. Oxalosuccinate carboxy-lyase (2-oxoglutarate-forming)
   H+ + Oxalosuccinate → 2-Oxoglutarate + CO2  (cytosol)
   Genes: k141_128_110

6. Lactate-quinone oxidoreductase
   L-Lactate + Menaquinone 7 → Menaquinol 7 + Pyruvate  (cytosol)
   Genes: k141_70_132

7. Pyruvate:menaquinone oxidoreductase
   H2O + Menaquinone 7 + Pyruvate → Acetate + CO2 + Menaquinol 7  (cytosol)
   Genes: k141_45_12

8. Malate dehydrogenase (menaquinone 7 as acceptor)
   L-Malate + Menaquinone 7 → Menaquinol 7 + Oxaloacetate  (cytosol)
   Genes: k141_70_132

9. Phosphofructokinase (s7p)
   ATP + Sedoheptulose 7-phosphate → ADP + Sedoheptulose 1,7-bisphosphate + H+  (cytosol)
   Genes: k141_73_47

10. Glyceraldehyde-3-phosphate dehydrogenase
   Glyceraldehyde 3-phosphate + NAD+ + Phosphate → 3-Phospho-D-glyceroyl phosphate + NADH + H+  (cytosol)
   Genes: k141_50_41

11. Glyceraldehyde-3-phosphate dehydrogenase (NADP)
   3-Phospho-D-glyceroyl phosphate + NADPH + H+ → Glyceraldehyde 3-phosphate + NADP+ + Phosphate  (cytosol)
   Genes: k141_46_226

Genes: k141_46_254, k141_129_64, k141_32_47, k141_50_41, k141_46_226, k141_128_110, k141_70_132, k141_73_47, k141_45_12